One subsystem of blankName (saracardoso/Metabolic_Models), a genome-scale metabolic model of Homo sapiens: 1497 reactions.

1. Transport of Myo-Inositol 1-Phosphate, Proton Symport
   H+ [extracellular] + inositol-1-phosphate [extracellular] → H+ [cytosol] + inositol-1-phosphate [cytosol]
   Evidence: PMID 8145081 Closed in the default model.

Boundary reactions, extracellular, closed by default: benzo[a]pyrene; naphthalene; aflatoxin B1; trichloroethene; bromobenzene; 7,12-dimethylbenz[a]anthracene; 1-nitronaphthalene; 1,1-dichloroethylene; 1,2-dibromoethane; chylomicron; SMCFA-blood-pool; heptylic acid; undecylic acid; NEFA blood pool in; VLDL; HDL; LDL; HDL remnant; LDL remnant; NEFA blood pool out; phospholipids extracellular pool; PNP; lactose; thiamin-P; thiamin-PPP; heme; biocytin; keratan sulfate I, degradation product 1; hyaluronan biosynthesis, precursor 1; PA6; disialyl-T antigen; LPL; ADP-ribose; gamma-tocotrienol; chitin-component; 1-organyl-2-lyso-sn-glycero-3-phosphocholine; 10-formyl-THF-glu(5); 10-formyl-THF-glu(6); fatty acid pool; (24R)-24,25-dihydroxycalciol; 4-nitrocatechol; 4-hydroxy-tolbutamide; 4-nitrophenyl-sulfate; 5alpha-dihydrotestosterone-sulfate; pentaglutamyl-folate(DHF); pentaglutamyl-folate(THF); hexaglutamyl-folate(DHF); 6beta-hydroxytestosterone; hexaglutamyl-folate(THF); type III A glycolipid; type IIIAb; N-acetylglucosamine; acetylcholine; sialyl(1,3)-sialyl(2,6)-galactosylgloboside; sialyl(2,3)-sialyl(2,6)-galactosylgloboside; 3,8-LD1; disialylgalactosylgloboside; VI3NeuAc-nLc6Cer; 1-alkyl-2-lysoglycerol-3-phosphocholine; alpha-pinene-oxide; (+)-alpha-pinene; bilirubin-monoglucuronoside; CMP; coumarin; deoxyguanosine; digalactosylceramidesulfate; deoxyinosine; aflatoxin B1-exo-8,9-epoxide; ebastine; hydroxylated-ebastine; estrone-glucuronide; III3Fuc-nLc6Cer; glycolipid; fucacgalfucgalacglcgalgluside heparan sulfate; IV3Neu5Ac,III4Fuc-Lc4Cer; fucfuc132galacglcgal14acglcgalgluside heparan sulfate; fucfucfucgalacglcgal14acglcgalgluside heparan sulfate; lacto-N-fucopentaosyl-III-ceramide; fucgalfucgalacglcgalgluside heparan sulfate; fucosyl-galactosylgloboside; 6-deoxy-L-galactose; gal-glcnac-gal-globoside; galfuc12gal14acglcgalgluside heparan sulfate; galfucgalacglcgal14acglcgalgluside heparan sulfate; galgalfucfucgalacglcgalacglcgal14acglcgalgluside heparan sulfate; galgalgalthcrm heparan sulfate; GD1c; GP1c; GP1calpha; GT1a; guanine; 4-hydroxy-17beta-estradiol; umbelliferone; 6-hydroxypaclitaxel; IDP; leukotriene A4; maltose; maltotriose; 3-mercaptolactate-cysteine-disulfide; nifedipine; hydroxy-nifedipine; (1R,2S)-naphthalene 1,2-oxide; [protein]-L-lysine; perillyl alcohol; (S)-3-sulfolactate; sphingosylphosphorylcholine; starch structure 1; starch structure 2; D-tagatose; paclitaxel; tolbutamide; trehalose; 3,5,3-triiodothyronine-4-sulfate; testosterone sulfate; tyramine-O-sulfate; 12-hydroxydodecanoic acid; 14-hydroxytetradecanoic acid; 16-hydroxyhexadecanoic acid; 19-hydroxytestosterone; maltodecaose; phenylacetylglycine; itaconate; ADP-glucose; ADP-mannose; hyodeoxycholate; glycodeoxycholate; 4-nitrophenyl-phosphate; 5-L-gamma-glutamyl; agmatine; G00022; G00086; N-acetyl-D-mannosamine; spermine dialdehyde; G00040; G00079; G00082; G00083; V3(NeuAc)2-Gb5Cer; n5m2masn; glcnac-alpha-1,4-core 2; eumelanin; core 5; core 7; core 8; 4-hydroxyretinoic acid; dolichol; albumin; Fatty Acid 9-Cis-Retinol; ceramide-1P pool; Ley Glycolipid.

Boundary reactions, extracellular, closed by default: Leb Glycolipid; glycogenin G4G7; Glycogen, Structure 4 (Glycogenin-1,6-{2[1,4-Glc], [1,4-Glc]}); Glycogen, Structure 5 (Glycogenin-2[1,4-Glc]); (6Z,9Z)-octadecadienoic acid; 1-acylglycerol-3P pool; PE-LD pool; cholest-5-ene-3beta,7alpha,24(S)-triol; 6-[(1S,2R)-1,2-dihydroxy-3-triphosphooxypropyl]-7,8-dihydropterin; dTMP; dTTP; isomaltose; gamma-glutamyl-beta-cyanoalanine; gamma-glutamyl-3-aminopropiononitrile; prostaglandin H2; prostaglandin I2; dTDP; L-3-cyanoalanine; antichymotrypsin; antitrypsin; apoA1; fibrinogen; haptoglobin; plasminogen; prothrombin; prostaglandin B1; prostaglandin C1; prostaglandin C2; prostaglandin G2; malonyl-CoA; eicosanoyl-CoA; CoA; 3-oxodocosanoyl-CoA; spermine monoaldehyde; spermidine monoaldehyde 2; spermidine dialdehyde; spermidine monoaldehyde 1; maltopentaose; beta-casomorphin; beta-casomorphin (1-6); neocasomorphin; neocasomorphin (1-5); apelin-13; apelin-(1-12); maltoheptaose; maltononaose; 2,3-cyclic-UMP; 3-UMP; kinetensin; kinetensin 1-7; kinetensin 1-8; neuromedin N; neuromedin N(1-4); kinetensin 1-3; kinetensin 4-8; N-acetyl-seryl-aspartyl-lysyl-proline; N-acetyl-seryl-aspartate; lysyl-proline; UDP-galactose; D-galactosyl-N-acylsphingosine; alloxan; alpha-CEHC-glucuronide; 3-carboxy-alpha-chromanol; Malonyl Carnitine; Succinyl Carnitine; Lauroyl Carnitine; Tetradecadienoyl Carnitine; D-alanyl-D-alanine; Beta-Glucans; Beta Glucan-Glycocholate Complex; Beta Glucan-Taurocholic Acid Complex; Beta Glucan-Taurodeoxycholic Acid Complex; Glycyl-Glycine; Glycylsarcosine; Gums; Guar Gum-Deoxyxholic Acid Complex; Guar Gum-Glycocholate Complex; Guar Gum-Taurocholic Acid Complex; Leucyl-Glycine; Pectin; Pectin-Deoxycholic Acid Complex; Pectin-Glycocholate Complex; Pectin-Taurocholic Acid Complex; Psyllium; Psillium-Glycocholic Acid Complex; Psyllium-Taurocholic Acid Complex; Psyllium-Taurodeoxycholic Acid Complex; S-Sulfo-L-Cysteine; cysteamine; dephospho-CoA; hypotaurine; phosphopantetheine; pantetheine; AICAR; 3-ureidopropionate; xanthosine-5-phosphate; nicotinate ribonucleotide; 3-Methyl-Thio-Propionate; 2-oxoadipate; 3-ureidoisobutyrate; dihydrothymine; Acetyl-L-Lysine; Acetyl-Threonine; 2-Hydroxyadipic Acid; 19-Hydroxyandrost-4-Ene-3,17-Dione; N-acetylmethionine; lipoxin B4; N-acetyl-L-alanine; N-acetyl-L-asparagine; 5,12,20-TriHETE; N-formimino-L-glutamate; homocarnosine; 20-COOH-LTB4; 20-OH-LTB4; inositol-1-phosphate; N-acetyl-L-aspartate; N-(omega)-hydroxyarginine; saccharopine; Cia-5,8, Tetradecadienoic Acid; threonate; 1-Vaccenoyl-Cholesterol, Cholesterol-Ester (18:1, Delta 11); 1-Linoleoyl-Cholesterol, Cholesterol-Ester (18:2, Delta 9, 12); 1-Gamma-Linolenoyl-Cholesterol, Cholesterol-Ester (18:3, Delta 6, 9, 12); Cholesteryl Arachidonate, Cholesterol-Ester (20:4, Delta 5,8,11,14); 1-Timnodnoyl-Cholesterol, Cholesterol-Ester (20:5, Delta 5,8,11,14,17); Cholesteryl Docosahexanoate, Cholesterol-Ester (22:6, Delta 4,7,10,13,16,19); Acetyl Isoleucine (Chemspider Id: 9964364); N-Acetylleucine; Acetylhomoserine; Phenylacetylglycine_phacgly; N-acetyl-L-glutamate; Glycerol 2-Phosphate; L-cysteate; OAA; Phenyllactate; (9E)-tetradecenoic acid; P-Cresol; P-Cresol Sulfate; Alanyl-Arginyl-Cysteine; Alanyl-Arginyl-Glycine; Alanyl-Asparaginyl-Leucine; Alanyl-Glycyl-Lysine; Alanyl-Histidyl-Alanine; Alanyl-Lysine-Threonine; Arginyl-Alanyl-Alanine; Arginyl-Alanine-Phenylalanine; Arginyl-Alanyl-Threonine; Arginyl-Arginine; Arginyl-Arginyl-Lysine; Arginyl-Arginyl-Metheonine.

Boundary reactions, extracellular, closed by default: Arginyl-Cystinyl-Glycine; Arginyl-Cystinyl-Serine; Arginyl-Glutamyl-Glutamate; Arginyl-Glutamyl-Proline; Arginyl-Glycyl-Glycine; Arginyl-Histidyl-Threonine; Arginyl-Leucyl-Phenylalanine; Arginyl-Lysyl-Aspartate; Arginyl-Phenylalanine-Arginine; Arginyl-Prolyl-Methionine; Arginyl-Prolyl-Threonine; Arginyl-Seryl-Serine; Argtyrval; Arginyl-Valyl-Cysteine; Arginyl-Valyl-Tryptophan; Asparaginyl-Asparaginyl-Arginine; Asparaginyl-Cysteinyl-Cysteine; Asparaginyl-Methionyl-Proline; Asparaginyl-Phenylalanyl-Aspartate; Asparaginyl-Phenylalanyl-Cysteine; Asparaginyl-Tyrosyl-Glycine; Asparaginyl-Tyrosyl-Phenylalanine; Asparaginyl-Tyrosyl-Threonine; Asparaginyl-Alanyl-Arginine; Aspartyl-Asparaginyl-Glutamate; Aspartyl-Glutamate; Aspartyl-Glutamyl-Proline; Aspartyl-Glutamyl-Tryptophan; Aspartyl-Histidyl-Cysteine; Aspartyl-Histidyl-Proline; Aspartyl-Lysyl-Glutamate; Aspartyl-Lysyl-Histidine; Aspartyl-Methionyl-Aspartate; Aspartyl-Prolyl-Lysine; Aspartyl-Valyl-Asparagine; Cystyl-Asparaginyl-Methionine; Cystyl-Aspartyl-Phenylalanine; Cystyl-Cysteine; Cystyl-Glutaminyl-Methionine; Cystyl-Glutamyl-Histidine; Cystyl-Glutamyl-Tryptophan; Cystyl-Leucyl-Threonine; Cystyl-Seryl-Methionine; Cystyl-Tyrosyl-Asparagine; Glutaminyl-Asparaginyl-Glutamine; Glutaminyl-Histidyl-Histidine; Glutaminyl-Histidyl-Lysine; Glutaminyl-Lysyl-Lysine; Glutaminyl-Lysyl-Tryptophan; Glutaminyl-Prolyl-Glutamate; Glutaminyl-Tryptophanyl-Glutamate; Glutaminyl-Tyrosyl-Leucine; Glutaminyl-Arginyl-Leucine; Glutaminyl-Asparaginyl-Leucine; Glutamyl-Glutamate; Glutamyl-Isoleucyl-Lysine; Glutamyl-Leucine; Glutamyl-Methionine; Glutamyl-Methioninyl-Histidine; Glutamyl-Threonine; Glutamyl-Threonyl-Lysine; Glutamyl-Tryptophanyl-Alanine; Glycyl-Histidyl-Asparagine; Glycyl-Histidyl-Lysine; Glycyl-Lysyl-Cysteine; Glycyl-Lysyl-Phenylalanine; Glycyl-Tyrosyl-Lysine; Glycyl-Valyl-Histidine; Histidyl-Arginyl-Cysteine; Histidyl-Arginyl-Serine; Histidyl-Aspartate; Histidyl-Cystyl-Cysteine; Histidyl-Glutaminyl-Alanine; Histidyl-Glutamate; Histidyl-Glutamyl-Glutamine; Histidyl-Lysyl-Lysine; Histidyl-Histidyl-Lysine; Histidyl-Lysyl-Alanine; Histidyl-Lysyl-Glutamate; Histidyl-Lysyl-Isoleucine; Histidyl-Lysyl-Threonine; Histidyl-Lysyl-Valine; Histidyl-Methionine; Histidyl-Methionyl-Glutamine; Histidyl-Phenylalanyl-Arginine; Histidyl-Prolyl-Lysine; Histidyl-Tryptophanyl-Histidine; Isoleucyl-Arginyl-Isoleucine; Isoleucyl-Asparaginyl-Histidine; Isolecyl-Aspartate; Isolecyl-Glutaminyl-Glutamate; Isolecyl-Glycyl-Arginine; Isolecyl-Prolyl-Lysine; Isolecyl-Seryl-Arginine; Isolecyl-Tryptophanyl-Tyrosine; Leucyl-Alanyl-Arginine; Leucyl-Asparaginyl-Aspartate; Leucyl-Aspartyl-Lysine; Leucyl-Leucyl-Tryptophan; Leucyl-Proline; Leucyl-Prolyl-Arginine; Leucyl-Seryl-Tryptophan; Leucyl-Tryptophan; Leucyl-Tryptophanyl-Arginine; Leucyl-Tyrosyl-Tyrosine; Leucyl-Valine; Lysyl-Arginyl-Leucine; Lysyl-Cysteinyl-Histidine; Lysyl-Glutaminyl-Phenylalanine; Lysyl-Glutamyl-Glutamate; Lysyl-Lysyl-Lysine; Lysyl-Phenylalanyl-Isoleucine; Lysyl-Tryptophanyl-Arginine; Lysyl-Tyrosyl-Isoleucine; Lysyl-Valyl-Phenylalanine; Lysyl-Valyl-Tryptophan; Methionyl-Arginyl-Leucine; Methionyl-Asparaginyl-Tyrosine; Methionyl-Glutaminyl-Tyrosine; Methionyl-Glycyl-Arginine; Methionyl-Histidyl-Lysine; Methionyl-Methionyl-Isoleucine; Methionyl-Phenylalanyl-Arginine; Methionyl-Tryptophanyl-Phenylalanine; Phenylalanyl-Asparaginyl-Methionine; Phenylalanyl-Aspartate; Phenylalanyl-Glutaminyl-Phenylalanine; Phenylalanyl-Leucine; Phenylalanyl-Leucyl-Aspartate; Phenylalanyl-Leucyl-Histidine; Phenylalanyl-Lysyl-Alanine; Phenylalanyl-Lysyl-Proline; Phenylalanyl-Phenylalanine; Phenylalanyl-Phenylalaninyl-Asparagine; Phenylalanyl-Phenylalaninyl-Threonine; Phenylalanyl-Prolyl-Arginine; Phenylalanyl-Seryl-Tryptophan; Phenylalanyl-Threonyl-Lysine; Phenylalanyl-Tryptophanyl-Leucine; Phenylalanyl-Tyrosine; Phenylalanyl-Tyrosinyl-Glutamine; Phenylalanyl-Tyrosinyl-Lysine; Prolyl-Arginyl-Aspartate; Prolyl-Arginyl-Cysteine; Prolyl-Asparaginyl-Cysteine; Prolyl-Cysteine; Prolyl-Glutaminyl-Proline; Prolyl-Glutamatsyl-Lysine; Prolyl-Histidine; Prolyl-Histidyl-Tyrosine.

Boundary reactions, extracellular, closed by default: Prolyl-Leucyl-Arginine; Prolyl-Lysyl-Proline; Prolyl-Phenylalanine; Prolyl-Prolyl-Arginine; Prolyl-Prolyl-Proline; Prolyl-Tryptophanyl-Lysine; Prolyl-Tryptophanyl-Threonine; Prolyl-Valyl-Glutamine; Seryl-Arginyl-Alanine; Seryl-Arginyl-Tryptophan; Seryl-Cysteinyl-Arginine; Seryl-Glycyl-Glutamate; Seryl-Lysyl-Histidine; Seryl-Phenylalanyl-Lysine; Seryl-Tryptophanyl-Histidine; Threonyl-Arginyl-Tyrosine; Threonyl-Asparaginyl-Tyrosine; Threonyl-Glutaminyl-Glutamate; Threonyl-Glutaminyl-Tyrosine; Threonyl-Histidinyl-Histidine; Threonyl-Isoleucyl-Arginine; Threonyl-Methionyl-Arginine; Threonyl-Phenylalanyl-Arginine; Threonyl-Seryl-Arginine; Threonyl-Threonyl-Arginine; Threonyl-Tyrosyl-Methionine; Tryptophanyl-Alanyl-Proline; Tryptophanyl-Arginyl-Alanine; Tryptophanyl-Aspartyl-Aspartate; Tryptophanyl-Glutaminyl-Glutamine; Tryptophanyl-Glutamyl-Glycine; Tryptophanyl-Glutamyl-Leucine; Tryptophanyl-Glutamyl-Proline; Tryptophanyl-Glutamyl-Tyrosine; Tryptophanyl-Glycyl-Leucine; Tryptophanyl-Glycyl-Phenylalanine; Tryptophanyl-Glycyl-Valine; Tryptophanyl-Histidyl-Methionine; Tryptophanyl-Isoleucyl-Lysine; Tryptophanyl-Isoleucyl-Tryptophan; Tryptophanyl-Leucyl-Valine; Tryptophanyl-Lysine; Tryptophanyl-Methionyl-Arginine; Tryptophanyl-Methionyl-Valine; Tryptophanyl-Phenylalanine; Tryptophanyl-Prolyl-Glycine; Tryptophanyl-Prolyl-Leucine; Tryptophanyl-Prolyl-Valine; Tryptophanyl-Seryl-Tyrosine; Tryptophanyl-Threonyl-Glutamate; Tryptophanyl-Threonyl-Isoleucine; Tryptophanyl-Threonyl-Tyrosine; Tryptophanyl-Tyrosyl-Glutamine; Tryptophanyl-Tyrosyl-Tyrosine; Tryptophanyl-Valyl-Aspartate; Tyrosyl-Alanine; Tyrosyl-Alaninyl-Phenylalanine; Tyrosyl-Arginyl-Glutamate; Tyrosyl-Arginyl-Serine; Tyrosyl-Aspartyl-Arginine; Tyrosyl-Cysteinyl-Glycine; Tyrosyl-Cysteinyl-Threonine; Tyrosyl-Glutamate; Tyrosyl-Leucyl-Arginine; Tyrosyl-Phenylalanyl-Tyrosine; Tyrosyl-Threonine; Tyrosyl-Tryptophanyl-Phenylalanine; Tyrosyl-Tyrosine; Tyrosyl-Valyl-Methionine; Valyl-Arginyl-Glycine; Valyl-Histidyl-Asparagine; Valyl-Leucyl-Phenylalanine; Valyl-Lysyl-Tyrosine; Valyl-Phenylalanyl-Arginine; Valyl-Prolyl-Tryptophan; Valyl-Seryl-Arginine; Valyl-Tryptophanyl-Phenylalanine; Valyl-Tryptophanyl-Valine; Valyl-Valine; Tryptophanyl-Glycyl-Aspartate; Hexanoate (N-C6:0); core 4; glcnac-alpha-1,4-core 1; de-Fuc form of PA6 (wo peptide linkage); cis-aconitate; glycogenin G4G4; 5beta-cholestane-3alpha,7alpha,26-triol; 7alpha-hydroxycholest-4-en-3-one; 7alpha,12alpha-dihydroxycholest-4-en-3-one; 7-Ketolithocholate; Glycylleucine; Glycyl-Phenylalanine; D-glucarate; maltohexaose; 2-methylbutyrylglycine; 3-methylcrotonoylglycine; N-Acetyl-Tyrosine; Vanil-Lactate; N-Acetylvanilalanine; 2-Hydroxy-3-Methyl-Valerate; 2-Methyl-3-Hydroxy-Butyrate; 2-Methyl-3-Hydroxy-Valerate; 3-Methyl-Glutaconate; 3-Methyl-Glutarate; Propionyl-Glycine; Mevalonate-Lactone; Tiglyl Glycine; Glutaconate; 3-Hydroxyisovaleric Acid; 3-Hydroxy-Adipate; 3-Hydroxy-Sebacic Acid; 3-Hydoxy-Suberic Acid; 5-Hydroxyhexanoic Acid; 7-Hydroxy-Octanoate; Ethylmalonic Acid; Hexanoyl-Glycine; Methyl-Succinate; Suberyl-Glycine; 7Z,10Z-Hexadecadienoic Acid; (Z,Z,Z)-7,10,13-Hexadecatrienoic Acid; Trans-Delta-2-Heptadecanoic Acid; Trans,Cis,Cis-2,11,14-Eicosatrienoic Acid; 5,8,11,14,17-Eicosapentenoic Acid; isobutyrylglycine; succinate semialdehyde; 16alpha-hydroxydehydroepiandrosterone; 2-hydroxyestradiol-17beta; 2-methoxyestrone; cholesterol-ester-palm; tryptamine; S-adenosylmethioninamine; apoB100; apoC1; apoC2; apoC3; 4-S-Glutathionyl-5,6-Dihydroxyindoline; 5-S-Cysteinyldopamine; 6,7-dihydroxy-1,2,3,4-tetrahydroisoquinoline; 1,2-dehydrosalsolinol; CMP-N-acetylneuraminate; GD2; GD1a; 5-S-Cysteinylglycine Dopa; 5-S-cysteinyldopa; Ganglioside Gm1; GM1b; GD1b; GT1b; 3-Dehydrochenodeoxychollyc acid; 7oxo-3alpha-hydroxy-5beta-cholan-24-oic acid; 3-Dehydrocholic acid; 3oxo-7alpha,12alpha-Dihydroxy-5beta-cholan-24-oic acid.

Boundary reactions, extracellular, closed by default: 3-dehydro-Deoxycholate; 3-dehydro-Lithocholate; Cholic acid-24glucuronide, CA-24G; Cholic acid 3-sulfate; Chenodeoxycholic acid-24glucuronide, CDCA-24G; Chenodeoxycholic acid-3glucuronide, CDCA-3G; Deoxycholic acid-24glucuronide, CDA-24G; Deoxycholic acid-3glucuronide, CDA-3G; Deoxycholic acid 3-sulfate; Glycocholic acid 3-sulfate; Glycochenodeoxycholic acid 3-sulfate; Glycodeoxycholic acid 3-sulfate; Glycoursodeoxycholic acid 3-sulfate; Hyocholic acid-24glucuronide, HCA-24G; Hyocholic acid-6glucuronide, HCA-6G; Hyodeoxycholic acid-24glucuronide, HDCA-24G; Hyodeoxycholic acid-6glucuronide, HDCA-6G; Hyocholic acid; gamma-Muricholate; Lithocholic acid-24glucuronide, CDCA-24G; Lithocholic acid-3glucuronide, CDCA-3G; Lithocholic acid 3-sulfate; Taurocholic acid 3-sulfate; Taurochenodeoxycholic acid 3-sulfate; Taurodeoxycholic acid 3-sulfate; Taurohyocholic acid; N-(3alpha,6alpha,7alpha-Trihydroxy-5beta-cholan-24-oyl)taurine; Tauroursodeoxycholic acid 3-sulfate; 12-HT or M-VI, 12-hydroxy tacrolimus; 13,31-O-Didesmethyl-tacrolimus; 13-O-desmethyl tacrolimus, 13-DMT or M-I; 1,4-Dihydroxy-midazolam; 13,15-O-didesmethyl tacrolimus; 15,31-O-Didesmethyl-tacrolimus; 15-DMT or M-III, 15-O-desmethyl tacrolimus; 1-hydroxy S-ibuprofen; 1-hydroxy S-ibuprofen-glucuronide; 1'-OH-midazolam-glucuronide; 1'-OH-midazolam; 2-hydroxy-atorvastatin-acid / ortho-hydroxy-atorvastatin acid; 2-hydroxy-atorvastatin-acyl-glucuronide; 2-hydroxy-atorvastatin-lactone / ortho-hydroxy-atorvastatin lactone; 2-hydroxy-atorvastatin-lactone-glucuronide; 2-hydroxy-R-ibuprofen; 2-hydroxy-S-ibuprofen; 2-hydroxy S-ibuprofen-glucuronide; 31-DMT or M-II, 31-O-desmethyl tacrolimus; 3'-alpha,5'beta-dihydroxy-pravastatin / 3'-alpha5'beta6'beta-trihydroxy pravastatin; 3',5'-dihydrodiol-simvastatin-lactone form; 3-hydroxy R-ibuprofen; 3-hydroxy S-ibuprofen; 3-hydroxy S-ibuprofen-glucuronide; 3''-hydroxy-lovastatin acid form; 3'-S-hydroxy-pravastatin; 3'-S-hydroxy-pravastatin-tetranor; 3'-hydroxy-simvastatin-acid form; 3-alpha-iso-pravastatin; 3-hydroxy-acetaminophen; 4-beta-OH-gliclazide; 4-hydroxy-atorvastatin-acid / para-hydroxy-atorvastatin acid; 4-hydroxy-atorvastatin-lactone / para-hydroxy-atorvastatin lactone; 4-OH-midazolam-glucuronide; 4-OH-midazolam; 3-keto-5,6,-dihydroxy-pravastatin; 5,6-epoxy-3-alpha-iso-pravastatin; 5-hydroxy-fluvastatin; 5-hydroxy-fluvastatin-glucuronide; 6-alpha-OH-gliclazide; 6-beta-OH-gliclazide; 6-beta-OH-gliclazide-glucuronide; 6'-beta-carboxy-simvastatin-acid form; 6-epipravastatin; 6'-beta-hydroxy-lovastatin lactone form; 6'-beta-hydroxy-methyl-simvastatin-acid form; 6'-beta-hydroxy simvastatin acid; 6'-exomethylene-lovastatin-acid form; 6'-exomethylene-lovastatin lactone form; 6-hydroxy-fluvastatin; 6-hydroxy-fluvastatin-glucuronide; 7-alpha-OH-gliclazide; 7-beta-OH-gliclazide; 7-beta-OH-gliclazide-glucuronide; 7-hydroxy-3-alpha-iso-pravastatin; acetaminophen/paracetamol; Acetaminophen glucuronide; acetaminophen-glutathione-conjugate; AM19 (cyclosporine); AM1A4N (cyclosporine); AM1Ac (cyclosporine); AM1A (cyclosporine); AM1AL (cyclosporine); AM1c4N9 (cyclosporine); AM1c9 (cyclosporine); AM1c (cyclosporine); AM1c-glucuronide (cyclosporine); AM1 (cyclosporine); AM4N9 (cyclosporine); AM4N (cyclosporine); AM9 (cyclosporine); atorvastatin-acid; atorvastatin-lactone; R-carboxy ibuprofen; S-carboxy ibuprofen; S-carboxy ibuprofen glucuronide; carboxy-gliclazide; cerivastatin; cerivastatin-M1; cerivastatin-M23; cerivastatin-M24; cyclosporine; cyclosporine-sulphate; cysteine-conjugate-acetaminophen; deoxy-fluvastatin-dinor; N-desisopropyl-fluvastatin; dehydro-gliclazide; 31-O-Desmethyl,19-Hydroxy,37, 39-Epoxy-tacrolimus; fluvastatin; des-isopropyl-dihydro-fluvastatin-tetranor; des-isopropyl-dihydro-fluvastatin-tetranor-glucuronide; glucuronide-conjugate of 3-methoxy-acetaminophen; Gliclazide; glucuronide-thiomethyl-acetaminophen conjugate; ibuprofen-R; ibuprofen-S; ibuprofen acyl glucuronide; 3'-hydroxy-iso-delta-4',5'-hydroxy acid form of lovastatin; Losartan-E3174/ losartan-M6; Losartan; Losartan-N1-glucuronide; Losartan-M1; Losartan-M2; Losartan-M4 (glucuronide derivative); Losartan-M5; Losartan-N2-glucuronide / Losartan-M7; lovastatin lactone form; Midazolam; Midazolam-glucuronide; acetaminophen-mercapturate-conjugate/N-acetyl-cysteine-acetaminophen; Methyl-hydroxy-gliclazide; N-desmethyl-rosuvastatin; acid metabolite of nifedipine; lactone form of nifedipine; Nitropyridine metabolite of nifedipine; hydroxy metabolite of nifedipine; oxypurinol-1-riboside; oxypurinol-7-riboside; des-isoproylpropionic-acid-fluvastatin; pitavastatin; pitavastatin-lactone; pitavastatin-M3; pravastatin glucuronide; rosuvastatin.

Boundary reactions, extracellular, closed by default: rosuvastatin-5S-lactone; sulphate-conjugate-3-methoxy-acetaminophen; simvastatin lactone form; simvastatin dihydroxy acid form; sulphate-conjugate of thiomethyl-acetaminophen; sulphate-conjugate-acetaminophen; Tacrolimus; taurine conjugate of S-ibuprofen; threo-isomer of fluvastain; trans-lactone-fluvastatin; Torasemide; Torasemide-M1; Torasemide-M3; Torasemide-M5; triol metabolite of pravastatin; thiomethyl-sulphoxide-acetaminophen-glucuronide; thiomethyl-sulphoxide-acetaminophen-sulphate; 1-alpha,25-dihydroxyvitamin D2; 1,2-diacylglycerol-chylomicron pool; fatty acid-chylomicron pool; 1-acylglycerol-chylomicron pool; 1,2-diacylglycerol-VLDL pool; fatty acid-VLDL pool; 1-acylglycerol-VLDL pool; fatty acid-uptake pool; (13Z)-octadecenoic acid; (13Z,16Z)-docosadienoic acid; (7Z)-octadecenoic acid; (7Z)-tetradecenoic acid; 10,13,16-docosatriynoic acid; 12,15,18,21-tetracosatetraenoic acid; 7-palmitoleic acid; 8,11-eicosadienoic acid; 9-heptadecylenic acid; bile-PC pool; carbonate; 20-hydroxy-arachidonate; xenobiotics; 1,2-diacylglycerol-LD-PC pool; N-formyl-L-glutamate; dehydrocholic acid; omega-muricholic acid; taurohyocholic acid; glycohyocholic acid; glycohyodeoxycholic acid; glycodehydrocholic acid; hyocholic acid; tauro-omega-muricholic acid; taurodehydrocholic acid; tauro-hyodeoxycholic acid.

Boundary reactions, extracellular, both ways: 4-(n-nitrosomethylamino)-1-(3-pyridyl)-1-butanone; TAG-extraction; propanoate; butyrate; valeric acid; hexanoic acid; octanoic acid; nonanoic acid; decanoic acid; glucose; linoleate; linolenate; phytanic acid; histidine; isoleucine; leucine; lysine; methionine; phenylalanine; threonine; tryptophan; valine; H2O; O2; chylomicron remnant; VLDL remnant; CO2; alanine; asparagine; glutamine; tyrosine; cysteine; arginine; glycine; proline; serine; aspartate; glutamate; Pi; NH3; sulfate; urate; Fe2+; HCO3-; H+; choline; ethanolamine; glycerol; acetate; ornithine; sulfite; methylimidazoleacetic acid; 4-aminobutyrate; dopamine; noradrenaline; 5-hydroxy-L-tryptophan; adrenaline; Fe3+; D-aspartate; D-alanine; ethanol; 5-formyl-THF; H2S; 1-methylnicotinamide; dihydroneopterin; biotin; heparan sulfate proteoglycan; keratan sulfate I; keratan sulfate II (core 2-linked); keratan sulfate II (core 4-linked); chondroitin sulfate A (GalNAc4S-GlcA) proteoglycan; chondroitin sulfate B - dermatan sulfate (IdoA2S-GalNAc4S) proteoglycan; chondroitin sulfate C (GalNAc6S-GlcA) proteoglycan; chondroitin sulfate D (GlcNAc6S-GlcA2S) proteoglycan; chondroitin sulfate E (GalNAc4,6diS-GlcA) proteoglycan; hyaluronate; de-Fuc form of PA6; n2m2nmasn; sialyl-Tn antigen; estradiol-17beta 3-glucuronide; sarcosine; acetoacetate; pyruvate; (R)-3-hydroxybutanoate; L-lactate; D-lactate; mannose; xylitol; fructose; galactose; nicotinate; riboflavin; pyridoxine; pantothenate; folate; retinol; iodide; nitrite; chloride; alpha-tocopherol; alpha-tocotrienol; gamma-tocopherol; ITP; dITP; ascorbate; thiamin; hydrogen-cyanide; homoserine; leukotriene F4; oxalate; lipoic acid; glucosamine; selenate; 2-acetyl-1-alkyl-sn-glycero-3-phosphocholine; citrulline; D-xylose; glycophosphatidylinositol-(GPI)-anchored-protein-precursor; 10-formyl-THF; 10-formyl-THF-glu(7); 13-cis-retinoyl-glucuronide; 24R,25-dihyoxyvitamin D2; 25-hydroxyvitamin D2; calcidiol; 2-hydroxybutyrate; 2-methylcitrate; 3,4-dihydroxyphenylethyleneglycol; L-dopa; cGMP; L-3-amino-isobutanoate; D-3-amino-isobutanoate; 4-hydroxy-debrisoquine; 4-hydroxyphenylacetate; isocaproic-aldehyde; 4-pyridoxate; 5-alpha-dihydrotestosterone; 5alpha-dihydrotestosterone-glucuronide; 5-hydroxy-omeprazole; 5-methyl-THF; heptaglutamyl-folate(DHF); heptaglutamyl-folate(THF); L-arabitol; acetaldehyde; acetone; adenine; adenosine; ADP; ADP-ribose-2-phosphate; etiocholan-3alpha-ol-17-one 3-glucuronide; AKG; beta-alanine.

Boundary reactions, extracellular, both ways: aldosterone; AMP; androsterone; androsterone-glucuronide; antipyrine; 20alpha-hydroxy-4-pregnen-3-one; aquacob(III)alamin; L-arabinose; bilirubin-bisglucuronoside; bilirubin; cAMP; beta-carotene; (-)-trans-carveol; cys-gly; cholate; glycocholate; taurocholate; glycochenodeoxycholate; taurochenodeoxycholate; cholesterol; citrate; CO; creatine; cytosine; L-carnitine; cortisol; corticosterone; cytidine; deoxycytidine; deoxyadenosine; debrisoquin; dehydroascorbic acid; dehydroepiandrosterone sulfate; dihydrofolate; edaravone; 2,6-dimethylheptanoyl-carnitine; dopamine-3-O-sulfate; deoxyribose; deoxyuridine; estradiol-17beta; 16-glucuronide-estriol; estrone 3-sulfate; formate; IV3NeuAc,III3Fuc-nLc4Cer; fucfucfucgalacglc13galacglcgal14acglcgalgluside heparan sulfate; globoside; GD1beta; (5-L-glutamyl)-L-amino acid; GDP; betaine; glycerate; GMP; GQ1b; GQ1balpha; guanosine; GSSG; GSH; GTP; H2O2; hypoxanthine; IMP; inositol; inosine; cystine; leukotriene B4; leukotriene C4; LTD4; leukotriene E4; limonene; methanol; L-metanephrine; methylglyoxal; NAD+; NADP+; nicotinamide; NO; norepinephrine sulfate; O2-; 9-O-acetylated-GD3; 9-O-acetylated-GT3; hydroxide; omeprazole; phenylacetylglutamine; progesterone; prostaglandin D2; prostaglandin E1; prostaglandin E2; prostaglandin F2alpha; pyridoxamine; pyridoxal; ribitol; retinoate; retinoyl-glucuronide; ribose; sphinganine-1-phosphate; sphingosine-1-phosphate; serotonin; succinate; sucrose; taurine; thiocyanate; THF; thymine; thymidine; thyroxine; triiodothyronine; testosterone; testosterone glucuronide; thiosulfate; thromboxane A2; UDP; UMP; uracil; urea; uridine; UTP; vitamin D2; vitamin D3; galactosylglycerol; XTP; estriol; etiocholanolone; D-ornithine; D-arginine; D-ribulose; creatinine; glucose-1,6-bisphosphate; L-iduronic acid; D-glucitol; G00032; orotate; pyridoxal-phosphate; xanthurenate; homovanillate; coproporphyrin I; coproporphyrin III; gpi_sig; dgpi_prot heparan sulfate; dem2emgacpail_prot heparan sulfate; 3-deoxy-D-glycero-D-galacto-2-nonulosonic acid; mem2emgacpail_prot heparan sulfate; m3gacpail_prot heparan sulfate; spermine; glycogen; adrenic acid; eicosanoate; arachidonate; ATP; DPA; DHA.

Boundary reactions, extracellular, both ways: 1,2-diacylglycerol-LD-TAG pool; (4Z,7Z,10Z,13Z,16Z)-DPA; dihomo-gamma-linolenate; omega-3-arachidonic acid; elaidate; (S)-Glycerate; palmitate; palmitolate; cerotic acid; histamine; margaric acid; lignocerate; gamma-linolenate; 2-lysolecithin pool; nervonic acid; stearate; oleate; PC-LD pool; PG-CL pool; Phytanate; PS-LD pool; pentadecylic acid; retinyl-ester; stearidonic acid; TAG-VLDL pool; (6Z,9Z,12Z,15Z,18Z,21Z)-THA; (9Z,12Z,15Z,18Z,21Z)-TPA; (6Z,9Z,12Z,15Z,18Z)-TPA; (9Z,12Z,15Z,18Z)-TTA; EPA; myristic acid; cis-vaccenic acid; cholesterol-ester pool; cholest-5-ene-3beta,7alpha,25-triol; cholest-5-ene-3beta,7alpha,27-triol; 4-aminobutanal; CTP; dGMP; dGTP; glycerone; DHAP; FAD; formaldehyde; glucose-1-phosphate; 3-keto-beta-D-galactose; lactose-6-phosphate; 3-ketolactose; uroporphyrinogen I; coproporphyrinogen I; GM2; GM1; PRPP; UDP-glucose; CDP; MAM00186s; chitobiose; Chenodeoxycholate; taurolithocholate; glycolithocholate; tauroursodeoxycholate; glycoursodeoxycholate; sulfochenodeoxycholate; lithocholate; ursodeoxycholate; sulfoglycolithocholate; sulfotaurolithocholate; reverse triiodthyronine; prostaglandin A1; prostaglandin A2; prostaglandin B2; prostaglandin E3; prostaglandin F1alpha; hypothiocyanite; Cyanosulfurous Acid Anion; Cyanate; hypochlorite; nitryl-chloride; gamma-CEHC-glucuronide; gamma-carboxyethyl-hydroxychroman; ceramide pool; hepoxilin A3; 3-Hydroxy Butyryl Carnitine; 3-Hydroxydodecanoylcarnitine; 3-Hydroxydecanoylcarnitine; 3-Hydroxyhexadecenoylcarnitine; 3-Hydroxyhexadecanoylcarnitine; 3-Hydroxy-Isovaleryl Carnitine; 3-Hydroxyoctadecadienoylcarnitine; 3-Hydroxyoctadecanoyl Carnitine; 3-Hydroxy-Tetradecanoyl Carnitine; 3-Hydroxy Tetradecenoyl-7-Carnitine; 3-Hydroxy Trans7,10-Hexadecadienoyl Carnitine; 3-Hydroxy Trans5,8Tetradecadienoyl Carnitine; Decanoyl Carnitine; Sebacoyl Carnitine; Dodecanedioyl Carnitine; Hexadecanedioic Acid Mono-L-Carnitine Ester; O-butanoylcarnitine; Tiglyl Carnitine; Glutaryl Carnitine; Hexanoyl Carnitine; Adipoyl Carnitine; L-octanoylcarnitine; Suberyl Carnitine; cis-erucic acid; behenic acid; Docosanedioicacid; Isovaleryl Carnitine; trans-4-hydroxy-L-proline; carnosine; 3alpha,12alpha-dihydroxy-5beta-cholanate; Leucylleucine; taurodeoxycholate; FMN; ubiquinone; ubiquinol; 4-hydroxyphenylpyruvate; 3-methyl-2-oxobutyrate; 2-oxo-3-methylvalerate; 4-methyl-2-oxopentanoate; 5-methylthioadenosine; 5-oxoproline; SAH; anthranilate; N-carbamoyl-L-aspartate; 2-phospho-D-glycerate; 5-hydroxyindoleacetate; phosphocholine; L-cystathionine; dCMP; dimethylglycine; ethanolamine-phosphate; sn-glycerol-3-PC; glyceraldehyde; guanidinoacetate; homocysteine; isocitrate; 4-hydroxy-2-quinolinecarboxylic acid; L-2-aminoadipate; kynurenine; PEP; quinolinate; xanthosine; 3-phospho-D-glycerate; 3-hydroxyanthranilate; UDP-glucuronate; 3-hydroxy-L-kynurenine; orotidine-5-phosphate; sn-glycerol-3-phosphate; argininosuccinate.

Boundary reactions, extracellular, both ways: O-acetylcarnitine; O-propanoylcarnitine; (6Z,9Z)-octadecadienoylcarnitine; octadecenoylcarnitine(5); stearoylcarnitine; L-palmitoylcarnitine; palmitoleoyl-carnitine; 8,9-EET; 12(S)-HPETE; 15(S)-HPETE; 15-Keto-Prostaglandin F2A; 21-hydroxypregnenolone; 4-hydroxyphenyllactate; 3-hydroxyisobutyrate; hydracrylate; 3-(3-Hydroxy-Phenyl)Propionate Hydroxy Derivative Glucuronide; 3-Methylhistidine; 4-acetamidobutanoate; gamma-butyrobetaine; 5,6-Dihydrouracil; 5(S)-HPETE; provitamin D3; Acetyl-Glycine; N-acetylornithine; Adipic Acid; SAM; biliverdin; (S)-2-aminobutanoate; 13(S)-HPODE; 5(S)-HETE; prostaglandin J2; lipoxin A4; anandamide; 5,6-EET; 11,12-EET; 14,15-EET; 9(10)-EpOME; 12(13)-EpOME; 6-oxo-prostaglandin F1alpha; beta-hydroxy-beta-methylbutyrate; 3-O-methyldopa; 6-trans-LTB4; 15(S)-HETrE; 15-deoxy-PGD2; androsterone sulfate; 15(S)-HEPE; leukotriene B5; 14,15-DiHETE; cortisone; Dodecanedioic Acid; (9E)-octadecenoylcarnitine; methylmalonate; Hexadecanediocacid; homogentisate; Homocitrulline; hexanoyl-CoA; linoleic-carnitine; L-pipecolate; (R)-mevalonate; L-hydroxylysine; Sebacicacid; Suberic Acid; N6,N6,N6-trimethyl-L-lysine; tetradecenoylcarnitine(5); thromboxane B2; urocanate; 10-HETE; 3-(3-Hydroxy-Phenyl)Propionate; 3-methoxytyramine; 5-aminolevulinate; D-Arabitol; allantoin; cis-gondoic acid; lauric acid; glycolate; phenylacetate; 3-phosphoserine; hippurate; benzoate; normetanephrine; 16alpha-hydroxyestrone; retinal; maltotetraose; L-Prolinylglycine; dihydrobiopterin; tetrahydrobiopterin; SM pool; L-Homocystine; F1alpha; N-acetylgalactosamine; N-acetylneuraminate; creatine-phosphate; azelaic acid; O-methylhippurate; 3alpha,7alpha-dihydroxy-5beta-cholestanate; 3alpha,7alpha,12alpha-trihydroxy-5beta-cholestanate; 2-oxobutyrate; D-gluconic acid; fumarate; Glycylproline; malate; PPi; indoleacetate; NH4+; galactitol; glucuronate; putrescine; spermidine; xanthine; 4-hydroxybenzoate; 3,4-dihydroxyphenylacetate; phenylpyruvate; tyramine; 2-hydroxyphenylacetate; lanosterol; vanillylmandelate; glyoxalate; isovalerylglycine; Succinylacetone; 2-Hydroxy-Isovalerate; 3-Hydroxy-3-Methyl-Glutarate; 3-Hydroxy-Glutarate; 4-Hydroxy-Butyrate; N-acetyl-L-cysteine; 4-coumarate; 15(R)-HEPE; ecgonine-methyl ester; 12-hydroxy-arachidonate; 18-hydroxy-arachidonate; squalene; 5-guanidino-2-oxopentanoate; 4-androstene-3,17-dione; dehydroepiandrosterone; 5alpha-androstane-3,17-dione; 5alpha-androstane-3alpha,17beta-diol; estrone; 2-hydroxyestrone; 2-methoxyestradiol-17beta; 21-hydroxyallopregnanolone; 11-deoxycortisol; 11-deoxycorticosterone; pregnenolone; allopregnanolone; 17alpha-hydroxyprogesterone; 17alpha-hydroxypregnenolone; 5alpha-pregnane-3,20-dione; pregnenolone sulfate; 17alpha-hydroxypregnenolone sulfate; 24-hydroxycholesterol; 26-hydroxycholesterol.

Boundary reactions, extracellular, both ways: 25-hydroxycholesterol; desmosterol; cholesterol-sulfate; 3-iodo-L-tyrosine; 3,5-diiodo-L-tyrosine; 13-cis-retinoate; 9-cis-retinoate; 2,5-dihydroxybenzoate; 3,4-dihydroxymandelate; formyl-N-acetyl-5-methoxykynurenamine; peroxynitrite; (18R)-HEPE; 5(S)-HEPE; 5,15-DiHETE; 15-deoxy-prostaglandin J2; 11-dehydro-thromboxane B2; 4-hydroxy-2-nonenal; homocysteine-thiolactone; gamma-glutamyl-cysteine; N8-acetylspermidine; 5-methoxytryptophol; melatonin; 6-hydroxymelatonin; picolinic acid; N-methylsalsolinol; salsolinol; uroporphyrin I; N-methylhistamine; porphobilinogen; 1,3-diaminopropane; methylamine; propane-1,2-diol; L-xylulose; D-xylulose; malonic-dialdehyde; sphingosine; hexadecenoylcarnitine(9); imidazole-4-acetate; 5-hydroxytryptophol; 5,10-methylene-THF; protoporphyrin; aminoacetone; quinonoid dihydrobiopterin; sphinganine; selenomethionine; N1-acetylspermidine; calcitriol; pristanic acid; 12,13-hydroxyoctadec-9(z)-enoate; 9,10-hydroxyoctadec-12(Z)-enoate; fructose-1,6-bisphosphate; cocaine; 5-amino-2-oxopentanoic acid; apoE; Dopamine 4-O-Sulphate; Dopamine-4-O-Glucuronide; Dopamine-3-O-Glucuronide; 5-S-glutathionyl-dopamine; GD3; glucosylceramide pool; GM3; 3,4-Dihydroxyphenylethanol; PI pool; 12(S)-HHT; 5-S-glutathionyl-L-dopa; Galactosyl Glucosyl Ceramide; GA1; NADH; Ursodeoxycholic acid 3-sulfate; allopurinol; desacyl dehydro-pravastatin; oxypurinol; pravastatin; 2-arachidonoylglycerol; TAG-chylomicron pool; (10Z)-heptadecenoic acid; (11Z,14Z)-eicosadienoic acid; (11Z,14Z,17Z)-eicosatrienoic acid; (13Z)-eicosenoic acid; 10,13,16,19-docosatetraenoic acid; 13,16,19-docosatrienoic acid; 9-eicosenoic acid; cis-cetoleic acid; henicosanoic acid; mead acid; nonadecylic acid; physeteric acid; tricosanoic acid; tridecylic acid; ximenic acid; retinyl palmitate; biomass; chenodiol; LacCer pool; steroids; arachidonate derivatives.

Subsystem: Exchange/demand reactions